One subsystem of SRR9205791.asm1 (Gibbons-Lab/2021_microbiome_course_data), a genome-scale metabolic model of an organism or community that the file does not name: 6 reactions and 5 genes.
The model file names no subsystems; reactions are grouped by the subsystem or pathway that their identifiers have in BiGG, VMH, KEGG or MetaCyc, so a group may be only a fragment of its pathway.

1. ABG4t2
   4-aminobenzoate-glutamate [extracellular space] + H+ [extracellular space] => 4-aminobenzoate-glutamate [cytosol] + H+ [cytosol]
   Genes: k141_54_57

2. CAt6
   Calcium [cytosol] + Sodium [extracellular space] <=> Calcium [extracellular space] + Sodium [cytosol]
   Genes: k141_23_17

3. GALt2_3
   Beta D-Galactose [extracellular space] + H+ [extracellular space] => Beta D-Galactose [cytosol] + H+ [cytosol]

4. NAt6
   H+ [extracellular space] + Sodium [extracellular space] => H+ [cytosol] + Sodium [cytosol]
   Genes: k141_3_54 or k141_54_123

5. D sorbitol transport in via proton symport
   H+ [extracellular space] + D-Sorbitol [extracellular space] => H+ [cytosol] + D-Sorbitol [cytosol]

6. Major Facilitator(MFS) TCDB:2.A.1.14.6
   Sodium [extracellular space] + Phosphate [extracellular space] => Sodium [cytosol] + Phosphate [cytosol]
   Genes: k141_41_13

Genes: k141_54_57, k141_23_17, k141_3_54, k141_54_123, k141_41_13

Subsystem: Secondary transporters